GCA_006742065.1 (dienerlab/2026_strain_course): 4-hydroxymandelate degradation
Organism: an organism or community that the file does not name
4 reactions and 2 genes.

- H2O + NAD + p-Hydroxybenzaldehyde <-> 2 H+ + NADH + 4-Hydroxybenzoate in the cytosol. 4-hydroxybenzaldehyde:NAD+ oxidoreductase (EC 1.2.1.28), encoded by AP019716_1_1347 or AP019716_1_2358.
- H2O + NADP + p-Hydroxybenzaldehyde <-> 2 H+ + NADPH + 4-Hydroxybenzoate in the cytosol. 4-Hydroxybenzaldehyde:NADP+ oxidoreductase (EC 1.2.1.96), encoded by AP019716_1_1347 or AP019716_1_2358.
- H2O + NAD + 3-Hydroxybenzaldehyde <-> 2 H+ + NADH + 3-Hydroxybenzoate in the cytosol. 3-hydroxybenzaldehyde:NAD+ oxidoreductase (EC 1.2.1.28), encoded by AP019716_1_1347 or AP019716_1_2358.
- NAD + D-glucose-6-phosphate -> H+ + NADH + 6-phospho-D-glucono-1-5-lactone in the cytosol. G6PDH1 (EC 1.2.1.67), encoded by AP019716_1_2358.

Genes: AP019716_1_1347, AP019716_1_2358